Heme synthesis in Enterococcus faecalis B2687
Subsystem of AGORA2 Enterococcus faecalis B2687, a genome-scale metabolic model of Enterococcus faecalis B2687, version 2.01. It holds 7 reactions and 2 genes.

1. Ferrochelatase, Cytosol
   Fe2+ + Protoporphyrin => 2 H+ + Protoheme  (cytosol)
   Genes: SOK_RS16285
   MetaNetX MNXR70157

2. glutamate-1-semialdehyde aminotransferase, EC 5.4.3.8
   L-Glutamate 1-semialdehyde <=> 5-Amino-4-oxopentanoate  (cytosol)
   MetaNetX MNXR2422

3. Porphobilinogen Synthase, EC 4.2.1.24
   2 5-Amino-4-oxopentanoate => 2 H2O + H+ + Porphobilinogen  (cytosol)
   Rhea 24067; KEGG R00036; MetaNetX MNXR103095

4. Hydroxymethylbilane Synthase, EC 2.5.1.61, 4.3.1.8
   H2O + 4 Porphobilinogen => Hydroxymethylbilane + 4 Ammonium  (cytosol)
   Rhea 13188; KEGG R00084; MetaNetX MNXR100658

5. Uroporphyrinogen-Iii Synthase, EC 4.2.1.75
   Hydroxymethylbilane => H2O + Uroporphyrinogen III  (cytosol)
   KEGG R03165; MetaNetX MNXR105139

6. Uroporphyrinogen Decarboxylase (Uroporphyrinogen Iii), EC 4.1.1.37
   4 H+ + Uroporphyrinogen III => 4 CO2 + Coproporphyrinogen III  (cytosol)
   KEGG R03197; MetaNetX MNXR105140

7. Coproporphyrinogen Oxidase (O2 Required), EC 1.3.3.3
   Coproporphyrinogen III + 2 H+ + O2 => 2 CO2 + 2 H2O + Protoporphyrinogen IX  (cytosol)
   Genes: SOK_RS13025
   Rhea 18260; KEGG R03220; MetaNetX MNXR96880

Genes: SOK_RS13025, SOK_RS16285